Gut microbiome atlas model msp_0082c: Folate biosynthesis
Organism: Providencia rettgeri 2 (metagenomic species pangenome msp_0082c)
15 reactions.
The model file names no subsystems; reactions are grouped by the subsystem or pathway that their identifiers have in BiGG, VMH, KEGG or MetaCyc, so a group may be only a fragment of its pathway.

reaction | equation | compartment | EC | gene rule | PMID
rxn00302: GTP 7,8-8,9-dihydrolase | H2O + GTP => Formamidopyrimidine nucleoside triphosphate | cytosol | 3.5.4.16 | - | -
rxn03419: Formamidopyrimidine nucleoside triphosphate 7,8-8,9-dihydrolase | H2O + Formamidopyrimidine nucleoside triphosphate <=> Formate + H+ + 2,5-Diaminopyrimidine nucleoside triphosphate | cytosol | 3.5.4.16 | - | -
rxn03421: GTP 7,8-8,9-dihydrolase | 2,5-Diaminopyrimidine nucleoside triphosphate <=> 2,5-Diamino-6-(5'-triphosphoryl-3',4'-trihydroxy-2'-oxopentyl)- amino-4-oxopyrimidine | cytosol | 3.5.4.16, 6.-.-.- | - | -
rxn03174: 2-Amino-4-hydroxy-6-(erythro-1,2,3-trihydroxypropyl) | 2,5-Diamino-6-(5'-triphosphoryl-3',4'-trihydroxy-2'-oxopentyl)- amino-4-oxopyrimidine => H2O + 7,8-Dihydroneopterin 3'-triphosphate | cytosol | 3.5.4.16 | - | -
rxn03167: 2-Amino-4-hydroxy-6-(erythro-1,2,3-trihydroxypropyl) | 3 H2O + 7,8-Dihydroneopterin 3'-triphosphate => 3 Phosphate + 3 H+ + Dihydroneopterin | cytosol | 3.1.3.1 | - | -
rxn02504: 2-Amino-4-hydroxy-6-(D-erythro-1,2,3-trihydroxypropyl)-7,8- | Dihydroneopterin <=> Glycolaldehyde + 6-hydroxymethyl dihydropterin | cytosol | 4.1.2.25 | - | -
rxn02200: 2-Amino-4-hydroxy-6-hydroxymethyl-7,8-dihydropteridine:4- | ABEE + 6-hydroxymethyl dihydropterin => H2O + Dihydropteroate | cytosol | 2.5.1.15 | - | -
rxn01603: 7,8-dihydropteroate:L-glutamate ligase (ADP-forming) | ATP + L-Glutamate + Dihydropteroate => ADP + Phosphate + H+ + Dihydrofolate | cytosol | 6.3.2.12, 6.3.2.17 | - | -
rxn02503: ATP:2-amino-4-hydroxy-6-hydroxymethyl-7,8-dihydropteridine | ATP + 6-hydroxymethyl dihydropterin => AMP + 2-Amino-4-hydroxy-6-hydroxymethyl-7-8-dihydropteridinediphosphate | cytosol | 2.7.6.3 | - | -
rxn02201: 2-Amino-4-hydroxy-6-hydroxymethyl-7,8-dihydropteridine- | ABEE + 2-Amino-4-hydroxy-6-hydroxymethyl-7-8-dihydropteridinediphosphate => PPi + Dihydropteroate | cytosol | 2.5.1.15 | - | -
rxn01257: chorismate:L-glutamine aminotransferase | L-Glutamine + Chorismate => L-Glutamate + ADC | cytosol | 2.6.1.85 | - | -
rxn00689: Tetrahydrofolate:L-glutamate gamma-ligase (ADP-forming) | ATP + L-Glutamate + Tetrahydrofolate => ADP + Phosphate + H+ + THF-L-glutamate | cytosol | 6.3.2.17 | - | -
rxn03841: 4-amino-4-deoxychorismate pyruvate-lyase | ADC => Pyruvate + H+ + ABEE | cytosol | 4.1.3.38 | - | -
rxn01313: NADH:6,7-dihydropteridine oxidoreductase | NADH + H+ + Dihydrobiopterin => NAD + Tetrahydrobiopterin | cytosol | 1.5.1.34 | - | -
rxn01314: NADPH:6,7-dihydropteridine oxidoreductase | NADPH + H+ + Dihydrobiopterin => NADP + Tetrahydrobiopterin | cytosol | 1.5.1.34 | - | -